Generated by homology with MetaCyc database (JunGeng/Microbiota-D3): tRNA-uridine 2-thiolation (bacteria)
Organism: Ruminococcus sp.
3 reactions and 4 genes.

reaction | equation | compartment | EC | gene rule | PMID
RXN0-308: cysteine desulfurase;L-cysteine:[protein cysteine] sulfurtransferase | L-cysteine + -Cys- => L-alanine + C15812 | system | - | YP_007784832.1 or YP_007784921.1 | -
RXN0-2023: tRNA-specific 2-thiouridylase | ATP + A(H2) + TusE-S-sulfanylcysteine + a tRNA uridine34 => AMP + an oxidized electron carrier + diphosphate + H+ + TusE-L-cysteine + a 2-thiouridine in tRNA | system | 2.8.1.13 | YP_007784631.1 | -
RXN-18710: 5-carboxymethylaminomethyluridine-tRNA synthase | an oxidized electron carrier + glycine + GTP + (-)CH2H4folate + H2O + a 2-thiouridine in tRNA => DIHYDROFOLATE-GLU-N + A(H2) + GDP + 2 H+ + phosphate + a 5-carboxymethylaminomethyl-2-thiouridine34 in tRNA | system | - | YP_007784368.1 | -